Pyruvate metabolism in Enterobacter nov ERR2221354
Subsystem of AGORA2 Enterobacter nov ERR2221354, a genome-scale metabolic model of Enterobacter nov ERR2221354, version 2.01. It holds 25 reactions and 41 genes.

- (R)-Acetoin + NAD+ → Diacetyl + H+ + NADH in the cytosol. acetoin dehydrogenase (EC 1.1.1.5), encoded by ERR2221354.contigs.RAST.CDS.2885.
- CO2 + NADH + Succinyl-CoA → 2-Oxoglutarate + CoA + NAD+ in the cytosol. 2-Oxogluterate synthase (EC 1.2.4.2, 1.8.1.4, 2.3.1.61), encoded by ERR2221354.contigs.RAST.CDS.4369 or ERR2221354.contigs.RAST.CDS.4370.
- D-Glyceraldehyde + H+ + NADH ⇌ Glycerol + NAD+ in the cytosol. alcohol dehydrogenase (glycerol) (EC 1.1.1.1), encoded by ERR2221354.contigs.RAST.CDS.3137 or ERR2221354.contigs.RAST.CDS.4356 or ERR2221354.contigs.RAST.CDS.1597 or ERR2221354.contigs.RAST.CDS.2159 or ERR2221354.contigs.RAST.CDS.1703.
- H2O + (S)-lactaldehyde + NAD+ → 2 H+ + L-lactate + NADH in the cytosol. Lactaldehyde Dehydrogenase (EC 1.2.1.22), encoded by ERR2221354.contigs.RAST.CDS.1243.
- 2 Ferricytochrome c + L-lactate → 2 Ferrocytochrome C + 2 H+ + Pyruvate in the cytosol. L-Lactate dehydrogenase, irreversible, encoded by ERR2221354.contigs.RAST.CDS.3148.
- D-lactate + NAD+ ⇌ H+ + NADH + Pyruvate in the cytosol. D-Lactate Dehydrogenase (EC 1.1.1.28), encoded by ERR2221354.contigs.RAST.CDS.3746 or ERR2221354.contigs.RAST.CDS.2560.
- CoA + Pyruvate → Acetyl-CoA + Formate in the cytosol. pyruvate formate lyase (EC 2.3.1.54), encoded by (ERR2221354.contigs.RAST.CDS.1506 or ERR2221354.contigs.RAST.CDS.2685 or ERR2221354.contigs.RAST.CDS.888 or ERR2221354.contigs.RAST.CDS.168 or ERR2221354.contigs.RAST.CDS.511 or ERR2221354.contigs.RAST.CDS.3391) or (ERR2221354.contigs.RAST.CDS.2684 or ERR2221354.contigs.RAST.CDS.889 or ERR2221354.contigs.RAST.CDS.1505 or ERR2221354.contigs.RAST.CDS.169).
- Acetaldehyde + CoA + NAD+ ⇌ Acetyl-CoA + H+ + NADH in the cytosol. acetaldehyde dehydrogenase (acetylating) (EC 1.2.1.10), encoded by ERR2221354.contigs.RAST.CDS.165 or ERR2221354.contigs.RAST.CDS.1703.
- Acetyl-CoA + Carboxybiotin-carboxyl-carrier protein → Holocarboxylase (biotin covalent bound to Lys residue of apoC) + Malonyl-CoA in the cytosol. Acetyl-CoA:carbon-dioxide ligase (ADP-forming) (EC 6.4.1.2), encoded by ERR2221354.contigs.RAST.CDS.769 and ERR2221354.contigs.RAST.CDS.3580.
- Acetyl-CoA + CO2 + Reduced ferredoxin ⇌ CoA + Oxidized ferredoxin + H+ + Pyruvate in the cytosol. Pyruvate-flavodoxin oxidoreductase (EC 1.2.7.-) (EC 1.2.7.1), encoded by ERR2221354.contigs.RAST.CDS.2557.
- H2O + Pyruvate + Ubiquinone-8 → Acetate + CO2 + Ubiquinol-8 in the cytosol. pyruvate oxidase (EC 1.2.2.2), encoded by ERR2221354.contigs.RAST.CDS.987.
- Acetate + ATP ⇌ Acetyl phosphate + ADP in the cytosol. acetate kinase (EC 2.7.2.1), encoded by ERR2221354.contigs.RAST.CDS.281 or ERR2221354.contigs.RAST.CDS.3603.
- Acetyl phosphate + H2O → Acetate + H+ + phosphate in the cytosol. acylphosphatase (2) (EC 3.6.1.7), encoded by ERR2221354.contigs.RAST.CDS.2738.
- Acetyl-CoA + phosphate ⇌ Acetyl phosphate + CoA in the cytosol. phosphotransacetylase (EC 2.3.1.8), encoded by ERR2221354.contigs.RAST.CDS.3602.
- H+ + Pyruvate → Acetaldehyde + CO2 in the cytosol. pyruvate decarboxylase (EC 4.1.1.1), encoded by ERR2221354.contigs.RAST.CDS.3543.
- L-lactate + Ubiquinone-8 → Pyruvate + Ubiquinol-8 in the cytosol. L-Lactate dehydrogenase (ubiquinone) (EC 1.1.2.3), encoded by ERR2221354.contigs.RAST.CDS.3148.
- L-lactate + Menaquinone 8 → Menaquinol 8 + Pyruvate in the cytosol. L-Lactate dehydrogenase (menaquinone) (EC 1.1.2.3), encoded by ERR2221354.contigs.RAST.CDS.3148.
- L-malate + NADP+ → CO2 + NADPH + Pyruvate in the cytosol. Malic Enzyme (NADP) (EC 1.1.1.40), encoded by ERR2221354.contigs.RAST.CDS.3503.
- H+ + Oxaloacetate + phosphate ⇌ CO2 + H2O + Phosphoenolpyruvate in the cytosol. phosphoenolpyruvate carboxylase, reversible (EC 4.1.1.31), encoded by ERR2221354.contigs.RAST.CDS.1299.
- glycerone + Phosphoenolpyruvate → Dihydroxyacetone phosphate + Pyruvate in the cytosol. Dihydroxyacetone phosphotransferase (EC 2.7.1.121), encoded by ERR2221354.contigs.RAST.CDS.2763 or ERR2221354.contigs.RAST.CDS.2763 or ERR2221354.contigs.RAST.CDS.2763 or ERR2221354.contigs.RAST.CDS.2764 or ERR2221354.contigs.RAST.CDS.2763 or ERR2221354.contigs.RAST.CDS.2765.
- Dihydroxyacetone phosphate → methylglyoxal + phosphate in the cytosol. Methylglyoxal Synthase (EC 4.2.3.3), encoded by ERR2221354.contigs.RAST.CDS.2734.
- Reduced glutathione + methylglyoxal → (R)-S-lactoylglutathionate(1-) in the cytosol. Lactoylglutathione Lyase (EC 4.4.1.5), encoded by ERR2221354.contigs.RAST.CDS.2602.
- H2O + (R)-S-lactoylglutathionate(1-) → Reduced glutathione + H+ + D-lactate in the cytosol. Hydroxyacylglutathione Hydrolase (EC 3.1.2.6), encoded by ERR2221354.contigs.RAST.CDS.2779 or ERR2221354.contigs.RAST.CDS.1008.
- 2 Ferricytochrome c + D-lactate → 2 Ferrocytochrome C + 2 H+ + Pyruvate in the cytosol. D-Lactate dehydrogenase irreversible (EC 1.1.2.4, 1.1.2.5), encoded by ERR2221354.contigs.RAST.CDS.3746 or ERR2221354.contigs.RAST.CDS.2560.
- D-lactate + Ubiquinone-8 → Pyruvate + Ubiquinol-8 in the cytosol. D-lactate dehydrogenase (EC 1.1.2.4), encoded by ERR2221354.contigs.RAST.CDS.2560 or ERR2221354.contigs.RAST.CDS.3746.